One subsystem of draft (petemeng/metagenomics-best-practices), a genome-scale metabolic model of an organism or community that the file does not name: 4 reactions and 1 gene.
The model file names no subsystems; reactions are grouped by the subsystem or pathway that their identifiers have in BiGG, VMH, KEGG or MetaCyc, so a group may be only a fragment of its pathway.

1. Calcium / sodium antiporter (1:1)
   Calcium [cytosol] + Sodium [periplasm] ⇌ Calcium [periplasm] + Sodium [cytosol]
   Genes: SGB_018__k141_21863_11

2. Hydrogen sulfide oxidation
   Hydrogen sulfide + 2 O2 → 2 H+ + Sulfate  (cytosol)
   Genes: none (spontaneous)

3. Ammonia reversible transport (periplasm)
   Ammonium [periplasm] ⇌ Ammonium [cytosol]
   Genes: none (spontaneous)

4. O2 transport via diffusion (periplasm)
   O2 [periplasm] ⇌ O2 [cytosol]
   Genes: none (spontaneous)

Subsystem: Inorganic Ion Transport and Metabolism